Nostoc-punctiforme (paromita98/RECONSTRUCTION-OF-GENOME-SCALE-METABOLIC-MODEL): L-serine degradation
Organism: Nostoc punctiforme
3 reactions.

reaction | equation | compartment | EC | gene rule | PMID
rxn00165_c0: L-serine ammonia-lyase | L-Serine → Pyruvate + NH3 | cytosol | 4.3.1.19, 4.2.1.16 | - | -
rxn00426_c0: L-Serine hydro-lyase (deaminating) | L-Serine ⇌ H2O + Dehydroalanine | cytosol | 4.3.1.17, 4.2.1.13 | - | -
rxn14245_c0: 2-Aminoacrylate aminohydrolase | H2O + Dehydroalanine → Pyruvate + NH3 | cytosol | 4.3.1.17, 4.2.1.13 | - | -